Model Exported from COBRA Toolbox (hongzhonglu/yeast_GEM_multi_omics_analysis): Alternate carbon metabolism
Organism: Saccharomyces cerevisiae S288C
13 reactions and 7 genes.

- D-arabinose + NAD => D-arabinono-1,4-lactone + H+ + NADH in the cytoplasm. D-arabinose 1-dehydrogenase (NAD), encoded by ARA2.
- D-arabinono-1,4-lactone + oxygen => dehydro-D-arabinono-1,4-lactone + H+ + hydrogen peroxide in the cytoplasm. D-arabinono-1,4-lactone oxidase, encoded by ALO1. model.S(601,283) curated (PR #222) | rxnDirection curated (PR #227)
- H2O + 2-deoxy-D-glucose 6-phosphate <=> phosphate + 2-deoxy-D-glucose in the cytoplasm. 2-Deoxy-D-glucose 6-phosphate phosphohydrolase, encoded by DOG2 or DOG1. added after new annotation (PR #142)
- ammonium + Acrylic acid <=> H2O + Acrylamide in the cytoplasm. Probable amidase (EC 3.5.1.4), encoded by AMD2. added after new annotation (PR #142)
- H2O + NAD + trans-3-Chloroallyl aldehyde <=> 2 H+ + NADH + trans-3-Chloroacrylic acid in the cytoplasm. Fatty aldehyde dehydrogenase HFD1 (EC 1.2.1.3), encoded by HFD1. added after new annotation (PR #142) | model.S(942,3664) curated (PR #222) | model.S(947,3664) curated (PR #222)
- H2O + NAD + cis-3-Chloroallyl aldehyde <=> 2 H+ + NADH + cis-3-Chloroacrylic acid in the cytoplasm. Fatty aldehyde dehydrogenase HFD1 (EC 1.2.1.3), encoded by HFD1. added after new annotation (PR #142) | model.S(942,3665) curated (PR #222) | model.S(947,3665) curated (PR #222)
- H2O + NAD + Chloroacetaldehyde <=> 2 H+ + NADH + Chloroacetic acid in the cytoplasm. Chloroacetaldehyde:NAD+ oxidoreductase, encoded by HFD1. added after new annotation (PR #142) | model.S(601,3666) curated (PR #222)
- H2O + NAD + Perillyl aldehyde <=> 2 H+ + NADH + Perillic acid in the cytoplasm. Aldehyde:NAD+ oxidoreductase, encoded by HFD1. added after new annotation (PR #142) | model.S(601,3667) curated (PR #222)
- H2O + methyl alpha-D-glucopyranoside <=> D-glucose + methanol in the cytoplasm. beta-glucosidase (methyl-alpha-D-glucoside), no gene assigned.
- D-arabinose + H+ + NADPH => NADP(+) + D-arabinitol in the cytoplasm. arabinose reductase (D-arabinose), no gene assigned. added after the Biolog update (PR #149); D-arabinose_C Source
- D-arabinose + NADP(+) => D-arabinono-1,4-lactone + H+ + NADPH in the cytoplasm. D-arabinose 1-dehydrogenase (NADP), encoded by ARA1.
- acetate + H+ + Hydroquinone => H2O + 4-hydroxyphenyl acetate in the cytoplasm. Carboxylic ester hydrolases, no gene assigned. metabolites observed in metabolomics data (PR #156)
- H+ + 3-oxopropanoate => acetaldehyde + CO2 in the cytoplasm. 3-oxopropanoate carboxy-lyase, no gene assigned. metabolites observed in metabolomics data (PR #156)

Genes: ALO1, ARA2, ARA1, DOG2, DOG1, AMD2, HFD1